A KEGG organism pathway
Organism: Methanosarcina mazei S-6 (Prokaryotes > Archaea > Methanobacteriota > Methanosarcina)
Derived from the reference map by orthology, which does not show that the pathway is active here.

Genes
* MSMAS_0291: Preprotein translocase subunit SecE [K07342]
* MSMAS_0738: Alkaline phosphatase [K01077; EC 3.1.3.1]

Name of this pathway: Phagosome - Methanosarcina mazei S-6
KEGG pathway mmj04145
Class: Cellular Processes > Transport and catabolism
